MetaCyc:assimilatory sulfate reduction IV in Arabidopsis thaliana
Subsystem of Model Exported from COBRA Toolbox (emilpaulitz/PCM), a genome-scale metabolic model of Arabidopsis thaliana. It holds 3 reactions and 7 genes.

- Adenosine 5-triphosphate + Sulfate + H+, proton => Diphosphate, Pyrophosphate + Adenosine 5-phosphosulfate in the chloroplast. ATP sulfurylase (EC 2.7.7.4), encoded by LOC117840214 or LOC117862786 or lcl_NC_048269.1_prot_XP_034602202.1_135. Rhea 18133, 18134; KEGG R00529; MetaNetX MNXR188820.
- Adenosine 5-triphosphate + 3 H+, proton + Adenosine 5-phosphosulfate => Adenosine 5-diphosphate + 3'-Phosphoadenylyl sulfate in the chloroplast. ATP:adenylylsulfate 3'-phosphotransferase (EC 2.7.1.25), encoded by APK [At2g14750] or APK4 [At5g67520] or AKN2 [At4g39940]. Rhea 24152, 24153; KEGG R00509; MetaNetX MNXR190488. Imported from aragem model, gpr from Uniprot
- 7 H+, proton + Sulfite + 6 Reduced ferredoxin => 3 H2O, water + 6 Oxidized ferredoxin + Hydrosulfide in the chloroplast. SO3 reductase (EC 1.8.7.1), encoded by LOC117848696. KEGG R00859; MetaNetX MNXR104653.